Cardiolipin Biosynthesis CL(i-12:0/i-17:0/i-24:0/a-17:0)[rac] (SMP0456487)

Organism: Homo sapiens
Category: Metabolite Pathway / Metabolic

Description:
Cardiolipin (CL) is an important component of the inner mitochondrial membrane where it constitutes about 20% of the total lipid composition. It is essential for the optimal function of numerous enzymes that are involved in mitochondrial energy metabolism (Wikipedia). Cardiolipin biosynthesis occurs mainly in the mitochondria, but there also exists an alternative synthesis route for CDP-diacylglycerol that takes place in the endoplasmic reticulum. This second route may supplement this pathway. All membrane-localized enzymes are coloured dark green in the image. First, dihydroxyacetone phosphate (or glycerone phosphate) from glycolysis is used by the cytosolic enzyme glycerol-3-phosphate dehydrogenase [NAD(+)] to synthesize sn-glycerol 3-phosphate. Second, the mitochondrial outer membrane enzyme glycerol-3-phosphate acyltransferase esterifies an acyl-group to the sn-1 position of sn-glycerol 3-phosphate to form 1-acyl-sn-glycerol 3-phosphate (lysophosphatidic acid or LPA). Third, the enzyme 1-acyl-sn-glycerol-3-phosphate acyltransferase converts LPA into phosphatidic acid (PA or 1,2-diacyl-sn-glycerol 3-phosphate) by esterifying an acyl-group to the sn-2 position of the glycerol backbone. PA is then transferred to the inner mitochondrial membrane to continue cardiolipin synthesis. Fourth, magnesium-dependent phosphatidate cytidylyltransferase catalyzes the conversion of PA into CDP-diacylglycerol. Fifth, CDP-diacylglycerol--glycerol-3-phosphate 3-phosphatidyltransferase synthesizes phosphatidylglycerophosphate (PGP). Sixth, phosphatidylglycerophosphatase and protein-tyrosine phosphatase dephosphorylates PGP to form phosphatidylglycerol (PG). Last, cardiolipin synthase catalyzes the synthesis of cardiolipin by transferring a phosphatidyl group from a second CDP-diacylglycerol to PG. It requires a divalent metal cation cofactor.

Reactions among these elements:
1. Dihydroxyacetone phosphate + NADH => Glycerol 3-phosphate + NAD; catalysed by Glycerol-3-phosphate dehydrogenase [NAD(+)], cytoplasmic (GPD1)
2. Isododecanoyl-CoA + Glycerol 3-phosphate => Coenzyme A + LysoPA(i-12:0/0:0); catalysed by Glycerol-3-phosphate acyltransferase (GPAM)
3. LysoPA(i-12:0/0:0) + Isoheptadecanoyl-CoA => PA(i-12:0/i-17:0) + Coenzyme A; catalysed by 1-Acyl-sn-glycerol-3-phosphate acyltransferase epsilon (AGPAT5)
4. Cytidine triphosphate + PA(i-12:0/i-17:0) => Pyrophosphate + CDP-DG(i-12:0/i-17:0); catalysed by Phosphatidate cytidylyltransferase 2 (CDS2)
5. CDP-DG(i-12:0/i-17:0) + Glycerol 3-phosphate => PGP(i-12:0/i-17:0) + Cytidine monophosphate; catalysed by CDP-diacylglycerol--glycerol-3-phosphate 3-phosphatidyltransferase, mitochondrial (PGS1)

Proteins:
Glycerol-3-phosphate dehydrogenase [NAD(+)], cytoplasmic (GPD1, P21695); 1-Acyl-sn-glycerol-3-phosphate acyltransferase epsilon (AGPAT5, Q9NUQ2); Phosphatidate cytidylyltransferase 2 (CDS2, O95674); CDP-diacylglycerol--glycerol-3-phosphate 3-phosphatidyltransferase, mitochondrial (PGS1, Q32NB8); Phosphatidylglycerophosphatase and protein-tyrosine phosphatase 1 (PTPMT1, Q8WUK0); Cardiolipin synthase (CRLS1, Q9UJA2); Glycerol-3-phosphate acyltransferase

Genes in the diagram:
GPAM

Metabolites:
CDP-DG(i-12:0/i-17:0); CDP-DG(i-24:0/a-17:0); Coenzyme A; Cytidine monophosphate; Cytidine triphosphate; Dihydroxyacetone phosphate; Glycerol 3-phosphate; Hydrogen Ion; Isododecanoyl-CoA; Isoheptadecanoyl-CoA; LysoPA(i-12:0/0:0); NAD; NADH; PA(i-12:0/i-17:0); PG(16:0/16:0); PGP(i-12:0/i-17:0); Phosphate; Pyrophosphate; Water

References:
PMID 16678169, PMID 21173190, PMID 22409430, PMID 16460752, PMID 24549054, PMID 7772607, PMID 14702039, PMID 17974005